Streptomyces coelicolor A3(2) (jmcamza/biotech-strains-gems): Mannan Metabolism
Organism: Streptomyces coelicolor
3 reactions and 1 gene.
The model file names no subsystems; reactions are grouped by the subsystem or pathway that their identifiers have in BiGG, VMH, KEGG or MetaCyc, so a group may be only a fragment of its pathway.

reaction | equation | compartment | EC | gene rule | PMID
Mannase | H2O + Mannotetraose => D-Mannose + Mannotriose (beta-1,4) | cytosol | - | NP_630333.1 | -
Mannase | H2O + Mannotriose (beta-1,4) => D-Mannose + Mannobiose (beta-1,4) | cytosol | - | NP_630333.1 | -
Mannase | H2O + Mannobiose (beta-1,4) => 2 D-Mannose | cytosol | - | NP_630333.1 | -